One subsystem of Lactobacillus delbrueckii subsp. lactis strain CNRZ700 (Tjmoutinho/Lactobacillus), a genome-scale metabolic model of Lactobacillus delbrueckii subsp. lactis: 6 reactions and 6 genes.
The model file names no subsystems; reactions are grouped by the subsystem or pathway that their identifiers have in BiGG, VMH, KEGG or MetaCyc, so a group may be only a fragment of its pathway.

- Xylose <-> D-Lyxulose in the cytosol. D-xylose aldose-ketose-isomerase (EC 5.3.1.5), encoded by 29397_._10_._peg_._120.
- UTP + Glucose-1-phosphate <-> PPi + UDP-glucose in the cytosol. UTP:alpha-D-glucose-1-phosphate uridylyltransferase (EC 2.7.7.9), encoded by 29397_._10_._peg_._243.
- H2O + Digalacturonate <-> 2 D-Galacturonate in the cytosol. rxn05122 (EC 3.2.1.67), encoded by 29397_._10_._peg_._1279.
- NADP + L-Lyxitol <-> NADPH + H+ + L-Arabinose in the cytosol. L-Arabitol:NADP+ 1-oxidoreductase (EC 1.1.1.21), encoded by 29397_._10_._peg_._1137.
- L-Arabinose <-> L-Ribulose in the cytosol. L-Arabinose aldose-ketose-isomerase (EC 5.3.1.4), encoded by 29397_._10_._peg_._1091.
- L-Xylulose 1-phosphate <-> Glycerone-phosphate + Glycolaldehyde in the cytosol. L-xylulose 1-phosphate glycolaldehyde-lyase (glycerone-phosphate-forming) (EC 4.1.2.19), encoded by 29397_._10_._peg_._263.

Genes: 29397_._10_._peg_._1091, 29397_._10_._peg_._120, 29397_._10_._peg_._243, 29397_._10_._peg_._1279, 29397_._10_._peg_._1137, 29397_._10_._peg_._263

Subsystem: Pentose and glucuronate interconversions